One subsystem of SRR9205698.asm1 (Gibbons-Lab/2021_microbiome_course_data), a genome-scale metabolic model of an organism or community that the file does not name: 7 reactions and 6 genes.
The model file names no subsystems; reactions are grouped by the subsystem or pathway that their identifiers have in BiGG, VMH, KEGG or MetaCyc, so a group may be only a fragment of its pathway.

1. Dihydrodipicolinate reductase (NADH) reversible, EC 1.3.1.26
   2,3-Dihydrodipicolinate + H+ + Nicotinamide adenine dinucleotide - reduced → Nicotinamide adenine dinucleotide + 2,3,4,5-Tetrahydrodipicolinate  (cytosol)
   Genes: k141_28_176

2. L-2,3,4,5-tetrahydrodipicolinate N2-acetyltransferase, EC 2.3.1.-, 2.3.1.89
   Acetyl-CoA + H2O + 2,3,4,5-Tetrahydrodipicolinate ⇌ Coenzyme A + N-Acetyl-L-2-amino-6-oxopimelate  (cytosol)
   Genes: k141_17_4 or k141_39_18

3. E N-acetyl-L,L-diaminopimelate aminotransferase, EC 2.6.1.-
   L-Glutamate + N-Acetyl-L-2-amino-6-oxopimelate ⇌ 2-Oxoglutarate + N6-Acetyl-LL-2,6-diaminoheptanedioate  (cytosol)
   Genes: k141_37_148

4. AACT
   Acetyl-CoA + 2-Oxoglutarate + H2O + 2 H+ ⇌ Coenzyme A + 2 Hydroxybutane 1 2 4 tricarboxylate C7H7O7  (cytosol)
   Genes: k141_44_38

5. HCITI
   2 Hydroxybutane 1 2 4 tricarboxylate C7H7O7 ⇌ Homoisocitrate C7H7O7  (cytosol)

6. HICITD
   Homoisocitrate C7H7O7 + Nicotinamide adenine dinucleotide ⇌ 2 Oxoadipate + CO2 + 3 H+ + Nicotinamide adenine dinucleotide - reduced  (cytosol)
   Genes: k141_44_38

7. N-acetyl-L,L-diaminopimelate deacetylase, EC 3.5.1.47
   H2O + N6-Acetyl-LL-2,6-diaminoheptanedioate ⇌ LL-2,6-Diaminoheptanedioate + Acetate  (cytosol)
   Genes: k141_66_75

Subsystem: Lysine biosynthesis